Cardiolipin Biosynthesis CL(a-13:0/i-12:0/i-12:0/i-12:0)[rac] (SMP0375595)

Organism: Homo sapiens
Category: Metabolite Pathway / Metabolic

Summary
Cardiolipin (CL) is an important component of the inner mitochondrial membrane where it constitutes about 20% of the total lipid composition. It is essential for the optimal function of numerous enzymes that are involved in mitochondrial energy metabolism (Wikipedia). Cardiolipin biosynthesis occurs mainly in the mitochondria, but there also exists an alternative synthesis route for CDP-diacylglycerol that takes place in the endoplasmic reticulum. This second route may supplement this pathway. All membrane-localized enzymes are coloured dark green in the image. First, dihydroxyacetone phosphate (or glycerone phosphate) from glycolysis is used by the cytosolic enzyme glycerol-3-phosphate dehydrogenase [NAD(+)] to synthesize sn-glycerol 3-phosphate. Second, the mitochondrial outer membrane enzyme glycerol-3-phosphate acyltransferase esterifies an acyl-group to the sn-1 position of sn-glycerol 3-phosphate to form 1-acyl-sn-glycerol 3-phosphate (lysophosphatidic acid or LPA). Third, the enzyme 1-acyl-sn-glycerol-3-phosphate acyltransferase converts LPA into phosphatidic acid (PA or 1,2-diacyl-sn-glycerol 3-phosphate) by esterifying an acyl-group to the sn-2 position of the glycerol backbone. PA is then transferred to the inner mitochondrial membrane to continue cardiolipin synthesis. Fourth, magnesium-dependent phosphatidate cytidylyltransferase catalyzes the conversion of PA into CDP-diacylglycerol. Fifth, CDP-diacylglycerol--glycerol-3-phosphate 3-phosphatidyltransferase synthesizes phosphatidylglycerophosphate (PGP). Sixth, phosphatidylglycerophosphatase and protein-tyrosine phosphatase dephosphorylates PGP to form phosphatidylglycerol (PG). Last, cardiolipin synthase catalyzes the synthesis of cardiolipin by transferring a phosphatidyl group from a second CDP-diacylglycerol to PG. It requires a divalent metal cation cofactor.

Reactions among these elements
1. Dihydroxyacetone phosphate + NADH => Glycerol 3-phosphate + NAD; enzyme: Glycerol-3-phosphate dehydrogenase [NAD(+)], cytoplasmic (GPD1)
2. Anteisotridecanoyl-CoA + Glycerol 3-phosphate => Coenzyme A + LysoPA(a-13:0/0:0); enzyme: Glycerol-3-phosphate acyltransferase (GPAM)
3. LysoPA(a-13:0/0:0) + Isododecanoyl-CoA => PA(a-13:0/i-12:0) + Coenzyme A; enzyme: 1-Acyl-sn-glycerol-3-phosphate acyltransferase epsilon (AGPAT5)
4. Cytidine triphosphate + PA(a-13:0/i-12:0) => Pyrophosphate + CDP-DG(a-13:0/i-12:0); enzyme: Phosphatidate cytidylyltransferase 2 (CDS2)
5. CDP-DG(a-13:0/i-12:0) + Glycerol 3-phosphate => PGP(a-13:0/i-12:0) + Cytidine monophosphate; enzyme: CDP-diacylglycerol--glycerol-3-phosphate 3-phosphatidyltransferase, mitochondrial (PGS1)

Proteins
Glycerol-3-phosphate dehydrogenase [NAD(+)], cytoplasmic (GPD1, P21695); 1-Acyl-sn-glycerol-3-phosphate acyltransferase epsilon (AGPAT5, Q9NUQ2); Phosphatidate cytidylyltransferase 2 (CDS2, O95674); CDP-diacylglycerol--glycerol-3-phosphate 3-phosphatidyltransferase, mitochondrial (PGS1, Q32NB8); Phosphatidylglycerophosphatase and protein-tyrosine phosphatase 1 (PTPMT1, Q8WUK0); Cardiolipin synthase (CRLS1, Q9UJA2); Glycerol-3-phosphate acyltransferase

Genes in the diagram
GPAM

Metabolites
Anteisotridecanoyl-CoA; CDP-DG(a-13:0/i-12:0); CDP-DG(i-12:0/i-12:0); Coenzyme A; Cytidine monophosphate; Cytidine triphosphate; Dihydroxyacetone phosphate; Glycerol 3-phosphate; Hydrogen Ion; Isododecanoyl-CoA; LysoPA(a-13:0/0:0); NAD; NADH; PA(a-13:0/i-12:0); PG(16:0/16:0); PGP(a-13:0/i-12:0); Phosphate; Pyrophosphate; Water

References
PMID 16678169, PMID 21173190, PMID 22409430, PMID 16460752, PMID 24549054, PMID 7772607, PMID 14702039, PMID 17974005